A KEGG organism pathway
Organism: Rhodococcus erythropolis CCM2595 (Prokaryotes > Bacteria > Actinomycetota > Rhodococcus) (part 3 of 3)
Projected from a reference pathway through KEGG orthologs, so not all of it need apply to this organism.

Further reactions
* (S)-Lactate <=> Pyruvate. (S)-Lactate + NAD+ <=> Pyruvate + NADH + H+ (R00703, EC 1.1.1.27). Catalysed by L-lactate dehydrogenase: O5Y_19730.
* 2-Dehydro-3-deoxy-L-rhamnonate <=> 2,4-Diketo-3-deoxy-L-fuconate. 2-Dehydro-3-deoxy-L-rhamnonate + NAD+ <=> 2,4-Diketo-3-deoxy-L-fuconate + NADH + H+ (R11339, EC 1.1.1.401). Catalysed by 2-dehydro-3-deoxy-L-rhamnonate dehydrogenase (NAD+): O5Y_22145.
* (4R,7R)-4-Isopropenyl-7-methyl-2-oxo-oxepanone <=> (3R)-6-Hydroxy-3-isopropenyl-heptanoate. (4R,7R)-4-Isopropenyl-7-methyl-2-oxo-oxepanone + H2O <=> (3R)-6-Hydroxy-3-isopropenyl-heptanoate (R06390, EC 3.1.1.83). Catalysed by epsilon-lactone hydrolase: O5Y_19270, O5Y_25230.
* epsilon-Caprolactone <=> 6-Hydroxyhexanoic acid. epsilon-Caprolactone + H2O <=> 6-Hydroxyhexanoic acid (R03751, EC 3.1.1.17, 3.1.1.83). Catalysed by gluconolactonase: O5Y_28720; epsilon-lactone hydrolase: O5Y_19270, O5Y_25230.
* 4-Hydroxyphenylacetate <=> 3,4-Dihydroxyphenylacetate. 4-Hydroxyphenylacetate + Oxygen + NADH + H+ <=> 3,4-Dihydroxyphenylacetate + NAD+ + H2O (R02698, EC 1.14.14.9). Catalysed by 4-hydroxyphenylacetate 3-monooxygenase: O5Y_25790, O5Y_28105.
* N-Succinyl-LL-2,6-diaminoheptanedioate <=> LL-2,6-Diaminoheptanedioate. N-Succinyl-LL-2,6-diaminoheptanedioate + H2O <=> Succinate + LL-2,6-Diaminoheptanedioate (R02734, EC 3.5.1.18). Catalysed by succinyl-diaminopimelate desuccinylase: O5Y_19495, O5Y_25065.
* LL-2,6-Diaminoheptanedioate <=> meso-2,6-Diaminoheptanedioate (R02735, EC 5.1.1.7). Catalysed by diaminopimelate epimerase: dapF (O5Y_12710).
* meso-2,6-Diaminoheptanedioate <=> L-Lysine. meso-2,6-Diaminoheptanedioate <=> L-Lysine + CO2 (R00451, EC 4.1.1.20). Catalysed by diaminopimelate decarboxylase: O5Y_17860, O5Y_18200.
* L-Fuculose 1-phosphate <=> (S)-Lactaldehyde + Glycerone phosphate. L-Fuculose 1-phosphate <=> Glycerone phosphate + (S)-Lactaldehyde (R02262, EC 4.1.2.17). Catalysed by L-fuculose-phosphate aldolase: O5Y_20900.
* D-Fructose <=> D-Fructose 1-phosphate. Protein N(pi)-phospho-L-histidine + D-Fructose <=> Protein histidine + D-Fructose 1-phosphate (R03232, EC 2.7.1.202). Catalysed by fructose PTS system EIIBC or EIIC component: O5Y_12735.
* 2-Carboxy-2,5-dihydro-5-oxofuran-2-acetate <=> 3-Carboxy-cis,cis-muconate (R03307, EC 5.5.1.2). Catalysed by 3-carboxy-cis,cis-muconate cycloisomerase: O5Y_25110.
* 2-Carboxy-2,5-dihydro-5-oxofuran-2-acetate <=> 2-Oxo-2,3-dihydrofuran-5-acetate. 2-Carboxy-2,5-dihydro-5-oxofuran-2-acetate <=> 2-Oxo-2,3-dihydrofuran-5-acetate + CO2 (R03470, EC 4.1.1.44). Catalysed by 4-carboxymuconolactone decarboxylase: O5Y_15600, O5Y_19875; 3-oxoadipate enol-lactonase / 4-carboxymuconolactone decarboxylase: O5Y_25115.
* D-Allose 6-phosphate <=> D-Allulose 6-phosphate (R09030, EC 5.3.1.6). Catalysed by ribose 5-phosphate isomerase B: O5Y_17645.
* 3-Hydroxy-3-(4-methylpent-3-en-1-yl)glutaryl-CoA <=> 7-Methyl-3-oxo-6-octenoyl-CoA. 3-Hydroxy-3-(4-methylpent-3-en-1-yl)glutaryl-CoA <=> 7-Methyl-3-oxo-6-octenoyl-CoA + Acetate (R08090, EC 4.1.3.4). Catalysed by hydroxymethylglutaryl-CoA lyase: O5Y_02080, O5Y_15995.
* 7-Methyl-3-oxo-6-octenoyl-CoA <=> 5-Methylhex-4-enoyl-CoA + Acetyl-CoA. 7-Methyl-3-oxo-6-octenoyl-CoA + CoA <=> 5-Methylhex-4-enoyl-CoA + Acetyl-CoA (R08091, EC 2.3.1.16). Catalysed by acetyl-CoA acyltransferase: O5Y_03960, O5Y_04120, O5Y_24180, O5Y_26115, O5Y_00720, O5Y_06705, O5Y_13095, O5Y_23300, O5Y_23345, O5Y_24170, O5Y_24570, O5Y_26860.
* (2E)-5-Methylhexa-2,4-dienoyl-CoA <=> 3-Hydroxy-5-methylhex-4-enoyl-CoA. (2E)-5-Methylhexa-2,4-dienoyl-CoA + H2O <=> 3-Hydroxy-5-methylhex-4-enoyl-CoA (R08093, EC 4.2.1.17). Catalysed by enoyl-CoA hydratase: O5Y_11075, O5Y_18350; 3-hydroxyacyl-CoA dehydrogenase / enoyl-CoA hydratase / 3-hydroxybutyryl-CoA epimerase: O5Y_01865.
* 3-Hydroxy-5-methylhex-4-enoyl-CoA <=> 5-Methyl-3-oxo-4-hexenoyl-CoA. 3-Hydroxy-5-methylhex-4-enoyl-CoA + NAD+ <=> 5-Methyl-3-oxo-4-hexenoyl-CoA + NADH + H+ (R08094, EC 1.1.1.35). Catalysed by 3-hydroxyacyl-CoA dehydrogenase: O5Y_27070; 3-hydroxyacyl-CoA dehydrogenase / enoyl-CoA hydratase / 3-hydroxybutyryl-CoA epimerase: O5Y_01865.
* 5-Methyl-3-oxo-4-hexenoyl-CoA <=> 3-Methylcrotonyl-CoA. 5-Methyl-3-oxo-4-hexenoyl-CoA + CoA <=> 3-Methylcrotonyl-CoA + Acetyl-CoA (R08095, EC 2.3.1.16). Catalysed by acetyl-CoA acyltransferase: O5Y_03960, O5Y_04120, O5Y_24180, O5Y_26115, O5Y_00720, O5Y_06705, O5Y_13095, O5Y_23300, O5Y_23345, O5Y_24170, O5Y_24570, O5Y_26860.
* 2-Chloromaleylacetate <=> 2-Maleylacetate. 2-Chloromaleylacetate + NADH <=> 2-Maleylacetate + NAD+ + Cl- (R05355, EC 1.3.1.32). Catalysed by maleylacetate reductase: O5Y_03880, O5Y_27865.
* O-Phospho-L-serine <=> 3-Phosphonooxypyruvate. O-Phospho-L-serine + 2-Oxoglutarate <=> 3-Phosphonooxypyruvate + L-Glutamate (R04173, EC 2.6.1.52). Catalysed by phosphoserine aminotransferase: O5Y_21775.
* 2,3,4,5-Tetrahydrodipicolinate <=> (2S,4S)-4-Hydroxy-2,3,4,5-tetrahydrodipicolinate. 2,3,4,5-Tetrahydrodipicolinate + NAD+ + H2O <=> (2S,4S)-4-Hydroxy-2,3,4,5-tetrahydrodipicolinate + NADH + H+ (R04198, EC 1.17.1.8). Catalysed by 4-hydroxy-tetrahydrodipicolinate reductase: O5Y_12340.
* 2,3,4,5-Tetrahydrodipicolinate <=> (2S,4S)-4-Hydroxy-2,3,4,5-tetrahydrodipicolinate. 2,3,4,5-Tetrahydrodipicolinate + NADP+ + H2O <=> (2S,4S)-4-Hydroxy-2,3,4,5-tetrahydrodipicolinate + NADPH + H+ (R04199, EC 1.17.1.8). Catalysed by 4-hydroxy-tetrahydrodipicolinate reductase: O5Y_12340.
* 3-Chloro-cis,cis-muconate <=> Protoanemonin. 3-Chloro-cis,cis-muconate <=> Protoanemonin + Hydrochloric acid + CO2 (R05390, EC 5.5.1.1). Catalysed by muconate cycloisomerase: O5Y_25765.
* Protoanemonin <=> cis-Acetylacrylate. Protoanemonin + H2O <=> cis-Acetylacrylate (R05510, EC 3.1.1.45). Catalysed by carboxymethylenebutenolidase: O5Y_01500, O5Y_25140, O5Y_26015.
* 2-Bromomaleylacetate <=> 2-Maleylacetate. 2-Bromomaleylacetate + NADH + H+ <=> 2-Maleylacetate + NAD+ + Bromide (R07781, EC 1.3.1.32). Catalysed by maleylacetate reductase: O5Y_03880, O5Y_27865.
* 2,3,4,5-Tetrahydrodipicolinate <=> N-Succinyl-2-L-amino-6-oxoheptanedioate. Succinyl-CoA + 2,3,4,5-Tetrahydrodipicolinate + H2O <=> CoA + N-Succinyl-2-L-amino-6-oxoheptanedioate (R04365, EC 2.3.1.117). Catalysed by 2,3,4,5-tetrahydropyridine-2,6-dicarboxylate N-succinyltransferase: O5Y_19500.
* N-Succinyl-LL-2,6-diaminoheptanedioate <=> N-Succinyl-2-L-amino-6-oxoheptanedioate. N-Succinyl-LL-2,6-diaminoheptanedioate + 2-Oxoglutarate <=> N-Succinyl-2-L-amino-6-oxoheptanedioate + L-Glutamate (R04475, EC 2.6.1.17). Catalysed by acetylornithine/N-succinyldiaminopimelate aminotransferase: argD (O5Y_15140); N-succinyldiaminopimelate aminotransferase: O5Y_22065.
* cis-4-Carboxymethylenebut-2-en-4-olide <=> 2-Maleylacetate. cis-4-Carboxymethylenebut-2-en-4-olide + H2O <=> 2-Maleylacetate (R03893, EC 3.1.1.45). Catalysed by carboxymethylenebutenolidase: O5Y_01500, O5Y_25140, O5Y_26015.
* 1,2-Dichloroethane <=> 2-Chloroethanol. 1,2-Dichloroethane + H2O <=> 2-Chloroethanol + Hydrochloric acid (R05284, EC 3.8.1.5). Catalysed by haloalkane dehalogenase: O5Y_05410.
* Chloroacetaldehyde <=> Chloroacetic acid. Chloroacetaldehyde + NAD+ + H2O <=> Chloroacetic acid + NADH + H+ (R05286, EC 1.2.1.3). Catalysed by aldehyde dehydrogenase (NAD+): O5Y_04985, O5Y_15585, O5Y_23385, O5Y_27370.
* Chloroacetic acid <=> Glycolate. Chloroacetic acid + H2O <=> Glycolate + Hydrochloric acid (R05287, EC 3.8.1.2, 3.8.1.3). Catalysed by 2-haloacid dehalogenase: O5Y_28600; haloacetate dehalogenase: O5Y_27250.
* 4-Methylmuconolactone <=> 3-Methyl-cis,cis-hexadienedioate (R05300, EC 5.5.1.1). Catalysed by muconate cycloisomerase: O5Y_25765.
* trans-1,3-Dichloropropene <=> trans-3-Chloro-2-propene-1-ol. trans-1,3-Dichloropropene + H2O <=> trans-3-Chloro-2-propene-1-ol + Hydrochloric acid (R05367, EC 3.8.1.5). Catalysed by haloalkane dehalogenase: O5Y_05410.
* trans-3-Chloro-2-propene-1-ol <=> trans-3-Chloroallyl aldehyde. trans-3-Chloro-2-propene-1-ol + NAD+ <=> trans-3-Chloroallyl aldehyde + NADH + H+ (R05233, EC 1.1.1.1). Catalysed by S-(hydroxymethyl)glutathione dehydrogenase / alcohol dehydrogenase: O5Y_16915, O5Y_25825; alcohol dehydrogenase, propanol-preferring: O5Y_11210, O5Y_27140.
* trans-3-Chloroallyl aldehyde <=> trans-3-Chloroacrylic acid. trans-3-Chloroallyl aldehyde + H2O <=> trans-3-Chloroacrylic acid + 2 H+ (R05237, EC 1.2.1.3). Catalysed by aldehyde dehydrogenase (NAD+): O5Y_04985, O5Y_15585, O5Y_23385, O5Y_27370.
* cis-1,3-Dichloropropene <=> cis-3-Chloro-2-propene-1-ol. cis-1,3-Dichloropropene + H2O <=> cis-3-Chloro-2-propene-1-ol + Hydrochloric acid (R05368, EC 3.8.1.5). Catalysed by haloalkane dehalogenase: O5Y_05410.
* cis-3-Chloro-2-propene-1-ol <=> cis-3-Chloroallyl aldehyde. cis-3-Chloro-2-propene-1-ol + NAD+ <=> cis-3-Chloroallyl aldehyde + NADH + H+ (R05234, EC 1.1.1.1). Catalysed by S-(hydroxymethyl)glutathione dehydrogenase / alcohol dehydrogenase: O5Y_16915, O5Y_25825; alcohol dehydrogenase, propanol-preferring: O5Y_11210, O5Y_27140.
* cis-3-Chloroallyl aldehyde <=> cis-3-Chloroacrylic acid. cis-3-Chloroallyl aldehyde + H2O <=> cis-3-Chloroacrylic acid + 2 H+ (R05238, EC 1.2.1.3). Catalysed by aldehyde dehydrogenase (NAD+): O5Y_04985, O5Y_15585, O5Y_23385, O5Y_27370.
* 1,3,4,6-Tetrachloro-1,4-cyclohexadiene <=> 2,4,5-Trichloro-2,5-cyclohexadiene-1-ol. 1,3,4,6-Tetrachloro-1,4-cyclohexadiene + H2O <=> 2,4,5-Trichloro-2,5-cyclohexadiene-1-ol + Hydrochloric acid (R05369, EC 3.8.1.5). Catalysed by haloalkane dehalogenase: O5Y_05410.
* 2,4,5-Trichloro-2,5-cyclohexadiene-1-ol <=> 2,5-Dichloro-2,5-cyclohexadiene-1,4-diol. 2,4,5-Trichloro-2,5-cyclohexadiene-1-ol + H2O <=> 2,5-Dichloro-2,5-cyclohexadiene-1,4-diol + Hydrochloric acid (R05370, EC 3.8.1.5). Catalysed by haloalkane dehalogenase: O5Y_05410.
* Phenylacetaldehyde <=> Phenylacetic acid. Phenylacetaldehyde + NAD+ + H2O <=> Phenylacetic acid + NADH + H+ (R02536, EC 1.2.1.39). Catalysed by phenylacetaldehyde dehydrogenase: O5Y_08730.
* Benzoylacetyl-CoA <=> Benzoyl-CoA. Benzoylacetyl-CoA + CoA <=> Benzoyl-CoA + Acetyl-CoA (R05506, EC 2.3.1.16). Catalysed by acetyl-CoA acyltransferase: O5Y_03960, O5Y_04120, O5Y_24180, O5Y_26115, O5Y_00720, O5Y_06705, O5Y_13095, O5Y_23300, O5Y_23345, O5Y_24170, O5Y_24570, O5Y_26860.
* 3-(3-Hydroxyphenyl)propanoic acid <=> 3-(2,3-Dihydroxyphenyl)propanoate. 3-(3-Hydroxyphenyl)propanoic acid + Oxygen + NADH + H+ <=> 3-(2,3-Dihydroxyphenyl)propanoate + H2O + NAD+ (R06786, EC 1.14.13.127). Catalysed by 3-(3-hydroxy-phenyl)propionate hydroxylase: O5Y_18240.
* Phenylpropanoate <=> cis-3-(Carboxy-ethyl)-3,5-cyclo-hexadiene-1,2-diol. Phenylpropanoate + Oxygen + NADH + H+ <=> cis-3-(Carboxy-ethyl)-3,5-cyclo-hexadiene-1,2-diol + NAD+ (R06782, EC 1.14.12.19). Catalysed by 3-phenylpropionate/trans-cinnamate dioxygenase ferredoxin reductase component: O5Y_03645, O5Y_17660.
* 4-Chlorocatechol <=> 3-Chloro-cis,cis-muconate. 4-Chlorocatechol + Oxygen <=> 3-Chloro-cis,cis-muconate (R04258, EC 1.13.11.1). Catalysed by catechol 1,2-dioxygenase: O5Y_25770.
* cis-2-Chloro-4-carboxymethylenebut-2-en-1,4-olide <=> 2-Chloromaleylacetate. cis-2-Chloro-4-carboxymethylenebut-2-en-1,4-olide + H2O <=> 2-Chloromaleylacetate (R05511, EC 3.1.1.45). Catalysed by carboxymethylenebutenolidase: O5Y_01500, O5Y_25140, O5Y_26015.
* trans-4-Carboxymethylenebut-2-en-4-olide <=> 2-Maleylacetate. trans-4-Carboxymethylenebut-2-en-4-olide + H2O <=> 2-Maleylacetate (R06838, EC 3.1.1.45). Catalysed by carboxymethylenebutenolidase: O5Y_01500, O5Y_25140, O5Y_26015.
* Urea-1-carboxylate <=> CO2. Urea-1-carboxylate + H2O <=> 2 CO2 + 2 Ammonia (R00005, EC 3.5.1.54). Catalysed by allophanate hydrolase: O5Y_07340.
* Ferulate <=> Feruloyl-CoA. Ferulate + CoA + ATP <=> Feruloyl-CoA + Products of ATP breakdown (R05744, EC 6.2.1.34). Catalysed by trans-feruloyl-CoA synthase: O5Y_28480.
* (4S,7R)-4-Isopropenyl-7-methyl-2-oxo-oxepanone <=> (3S)-6-Hydroxy-3-isopropenyl-heptanoate. (4S,7R)-4-Isopropenyl-7-methyl-2-oxo-oxepanone + H2O <=> (3S)-6-Hydroxy-3-isopropenyl-heptanoate (R06392, EC 3.1.1.83). Catalysed by epsilon-lactone hydrolase: O5Y_19270, O5Y_25230.
* (R)-Limonene <=> Limonene-1,2-epoxide. (R)-Limonene + NADH + Oxygen + H+ <=> Limonene-1,2-epoxide + NAD+ + H2O (R06398, EC 1.14.13.107). Catalysed by limonene 1,2-monooxygenase: O5Y_21925.
* Limonene-1,2-epoxide <=> Limonene-1,2-diol. Limonene-1,2-epoxide + H2O <=> Limonene-1,2-diol (R05784, EC 3.3.2.8). Catalysed by limonene-1,2-epoxide hydrolase: O5Y_18260, O5Y_19870, O5Y_21060, O5Y_27905.
* 2,5-Dichloro-carboxymethylenebut-2-en-4-olide <=> 2,5-Dichloro-4-oxohex-2-enedioate. 2,5-Dichloro-carboxymethylenebut-2-en-4-olide + H2O <=> 2,5-Dichloro-4-oxohex-2-enedioate (R06835, EC 3.1.1.45). Catalysed by carboxymethylenebutenolidase: O5Y_01500, O5Y_25140, O5Y_26015.
* 2,5-Dichloro-4-oxohex-2-enedioate <=> 2-Chloro-3-oxoadipate. 2,5-Dichloro-4-oxohex-2-enedioate + 2 NADH + 2 H+ <=> 2-Chloro-3-oxoadipate + Hydrochloric acid + 2 NAD+ (R06848, EC 1.3.1.32). Catalysed by maleylacetate reductase: O5Y_03880, O5Y_27865.
* 4'-Hydroxyacetophenone <=> 4-Hydroxyphenyl acetate. 4'-Hydroxyacetophenone + NADPH + H+ + Oxygen <=> 4-Hydroxyphenyl acetate + NADP+ + H2O (R06892, EC 1.14.13.84). Catalysed by 4-hydroxyacetophenone monooxygenase: O5Y_27880.
* 1-Hydroxymethylnaphthalene <=> 1-Naphthaldehyde. 1-Hydroxymethylnaphthalene + NAD+ <=> 1-Naphthaldehyde + NADH + H+ (R06917, EC 1.1.1.1). Catalysed by S-(hydroxymethyl)glutathione dehydrogenase / alcohol dehydrogenase: O5Y_16915, O5Y_25825; alcohol dehydrogenase, propanol-preferring: O5Y_11210, O5Y_27140.
* (2-Naphthyl)methanol <=> 2-Naphthaldehyde. (2-Naphthyl)methanol + NAD+ <=> 2-Naphthaldehyde + NADH + H+ (R06927, EC 1.1.1.1). Catalysed by S-(hydroxymethyl)glutathione dehydrogenase / alcohol dehydrogenase: O5Y_16915, O5Y_25825; alcohol dehydrogenase, propanol-preferring: O5Y_11210, O5Y_27140.
* Phenylacetonitrile <=> 2-Phenylacetamide. Phenylacetonitrile + H2O <=> 2-Phenylacetamide (R07854, EC 4.2.1.84). Catalysed by nitrile hydratase subunit alpha: O5Y_28515; nitrile hydratase subunit beta: O5Y_28520.
* 2-Phenylacetamide <=> Phenylacetic acid. 2-Phenylacetamide + H2O <=> Phenylacetic acid + Ammonia (R02540, EC 3.5.1.4). Catalysed by amidase: O5Y_00745, amiE, O5Y_17190, O5Y_17900, O5Y_23700, O5Y_25815, O5Y_27290, O5Y_27750, O5Y_27795, O5Y_28375, O5Y_28510.
* beta-1,2,3,4,5,6-Hexachlorocyclohexane <=> beta-2,3,4,5,6-Pentachlorocyclohexanol. beta-1,2,3,4,5,6-Hexachlorocyclohexane + H2O <=> beta-2,3,4,5,6-Pentachlorocyclohexanol + Hydrochloric acid (R07669, EC 3.8.1.5). Catalysed by haloalkane dehalogenase: O5Y_05410.
* beta-2,3,4,5,6-Pentachlorocyclohexanol <=> beta-2,3,5,6-Tetrachloro-1,4-cyclohexanediol. beta-2,3,4,5,6-Pentachlorocyclohexanol + H2O <=> beta-2,3,5,6-Tetrachloro-1,4-cyclohexanediol + Hydrochloric acid (R07670, EC 3.8.1.5). Catalysed by haloalkane dehalogenase: O5Y_05410.
* Bromoxynil <=> 3,5-Dibromo-4-hydroxybenzamide. Bromoxynil + H2O <=> 3,5-Dibromo-4-hydroxybenzamide (R07780, EC 4.2.1.84). Catalysed by nitrile hydratase subunit alpha: O5Y_28515; nitrile hydratase subunit beta: O5Y_28520.
* Thiobenzamide <=> Thiobenzamide S-oxide. Thiobenzamide + Oxygen + NADPH + H+ <=> Thiobenzamide S-oxide + NADP+ + H2O (R07836, EC 1.14.13.-). Catalysed by monooxygenase: O5Y_23130, O5Y_25650.
* Thiobenzamide S-oxide <=> Thiobenzamide S,S-dioxide. Thiobenzamide S-oxide + NADPH + H+ + Oxygen <=> Thiobenzamide S,S-dioxide + NADP+ + H2O (R07837, EC 1.14.13.-). Catalysed by monooxygenase: O5Y_23130, O5Y_25650.
* Benzonitrile <=> Benzamide. Benzonitrile + H2O <=> Benzamide (R05596, EC 4.2.1.84). Catalysed by nitrile hydratase subunit alpha: O5Y_28515; nitrile hydratase subunit beta: O5Y_28520.
* Benzamide <=> Benzoate. Benzamide + H2O <=> Benzoate + Ammonia (R05590, EC 3.5.1.4). Catalysed by amidase: O5Y_00745, amiE, O5Y_17190, O5Y_17900, O5Y_23700, O5Y_25815, O5Y_27290, O5Y_27750, O5Y_27795, O5Y_28375, O5Y_28510.
* 2,4-Diamino-6-nitrotoluene <=> 2,4-Diamino-6-hydroxylaminotoluene (R08034, EC 1.12.99.6). Catalysed by hydrogenase large subunit: O5Y_12180; hydrogenase small subunit: O5Y_12175.
* Links (R)-(+)-Citronellal and Citronellate. (R)-(+)-Citronellal + NAD+ + H2O <=> Citronellate + NADH + H+ (R08087, EC 1.2.1.-). Catalysed by citronellol/citronellal dehydrogenase: O5Y_25265.
* Links (S)-(-)-Citronellal and Citronellate. (S)-(-)-Citronellal + NAD+ + H2O <=> Citronellate + NADH + H+ (R08096, EC 1.2.1.-). Catalysed by citronellol/citronellal dehydrogenase: O5Y_25265.
* 3-Fluorocatechol <=> 2-Fluoro-cis,cis-muconate. 3-Fluorocatechol + Oxygen <=> 2-Fluoro-cis,cis-muconate (R08114, EC 1.13.11.1). Catalysed by catechol 1,2-dioxygenase: O5Y_25770.
* 5-Fluoromuconolactone <=> 2-Maleylacetate. 5-Fluoromuconolactone + H2O <=> 2-Maleylacetate + Hydrofluoric acid (R08120, EC 3.1.1.45). Catalysed by carboxymethylenebutenolidase: O5Y_01500, O5Y_25140, O5Y_26015.
* 4-Fluorocatechol <=> 3-Fluoro-cis,cis-muconate. 4-Fluorocatechol + Oxygen <=> 3-Fluoro-cis,cis-muconate (R08115, EC 1.13.11.1). Catalysed by catechol 1,2-dioxygenase: O5Y_25770.
* 3-Fluoro-cis,cis-muconate <=> 4-Fluoromuconolactone (R08116, EC 5.5.1.1). Catalysed by muconate cycloisomerase: O5Y_25765.
* 4-Fluoromuconolactone <=> 2-Maleylacetate. 4-Fluoromuconolactone + H2O <=> 2-Maleylacetate + Hydrofluoric acid (R08121, EC 3.1.1.45). Catalysed by carboxymethylenebutenolidase: O5Y_01500, O5Y_25140, O5Y_26015.
* Tetrachlorocatechol <=> Tetrachloro-cis,cis-muconate. Tetrachlorocatechol + Oxygen <=> Tetrachloro-cis,cis-muconate (R09134, EC 1.13.11.1). Catalysed by catechol 1,2-dioxygenase: O5Y_25770.
* 2,3,5-Trichlorodienelactone <=> 2,3,5-Trichloromaleylacetate. 2,3,5-Trichlorodienelactone + H2O <=> 2,3,5-Trichloromaleylacetate (R09136, EC 3.1.1.45). Catalysed by carboxymethylenebutenolidase: O5Y_01500, O5Y_25140, O5Y_26015.
* 2,3,5-Trichloromaleylacetate <=> 2,4-Dichloro-3-oxoadipate. 2,3,5-Trichloromaleylacetate + 2 NADH + 2 H+ <=> 2,4-Dichloro-3-oxoadipate + 2 NAD+ + Hydrochloric acid (R09137, EC 1.3.1.32). Catalysed by maleylacetate reductase: O5Y_03880, O5Y_27865.
* 2,3,5-Trichloromaleylacetate <=> 2,4-Dichloro-3-oxoadipate. 2,3,5-Trichloromaleylacetate + 2 NADPH + 2 H+ <=> 2,4-Dichloro-3-oxoadipate + 2 NADP+ + Hydrochloric acid (R09138, EC 1.3.1.32). Catalysed by maleylacetate reductase: O5Y_03880, O5Y_27865.
* 3-Chloro-2-methyldienelactone <=> 3-Chloro-2-methylmaleylacetate. 3-Chloro-2-methyldienelactone + H2O <=> 3-Chloro-2-methylmaleylacetate (R09220, EC 3.1.1.45). Catalysed by carboxymethylenebutenolidase: O5Y_01500, O5Y_25140, O5Y_26015.
* 2-Chloro-5-methyl-cis-dienelactone <=> 2-Chloro-5-methylmaleylacetate. 2-Chloro-5-methyl-cis-dienelactone + H2O <=> 2-Chloro-5-methylmaleylacetate (R09222, EC 3.1.1.45). Catalysed by carboxymethylenebutenolidase: O5Y_01500, O5Y_25140, O5Y_26015.
* 2-Chloro-5-methylmaleylacetate <=> 5-Methylmaleylacetate. 2-Chloro-5-methylmaleylacetate + NADH + H+ <=> 5-Methylmaleylacetate + NAD+ + Hydrochloric acid (R09223, EC 1.3.1.32). Catalysed by maleylacetate reductase: O5Y_03880, O5Y_27865.
* 5-Methylmaleylacetate <=> 2-Methyl-3-oxoadipate. 5-Methylmaleylacetate + NADH + H+ <=> 2-Methyl-3-oxoadipate + NAD+ (R09224, EC 1.3.1.32). Catalysed by maleylacetate reductase: O5Y_03880, O5Y_27865.
* (S)-Limonene <=> (4S)-Limonene-1,2-epoxide. (S)-Limonene + NADH + H+ + Oxygen <=> (4S)-Limonene-1,2-epoxide + NAD+ + H2O (R09385, EC 1.14.13.107). Catalysed by limonene 1,2-monooxygenase: O5Y_21925.
* (4S)-Limonene-1,2-epoxide <=> (1R,2R,4S)-Limonene-1,2-diol. (4S)-Limonene-1,2-epoxide + H2O <=> (1R,2R,4S)-Limonene-1,2-diol (R09387, EC 3.3.2.8). Catalysed by limonene-1,2-epoxide hydrolase: O5Y_18260, O5Y_19870, O5Y_21060, O5Y_27905.
* (S)-Limonene <=> (4S)-Limonene-1,2-epoxide. (S)-Limonene + NADPH + Oxygen + H+ <=> (4S)-Limonene-1,2-epoxide + NADP+ + H2O (R09389, EC 1.14.13.107). Catalysed by limonene 1,2-monooxygenase: O5Y_21925.
* (R)-Limonene <=> Limonene-1,2-epoxide. (R)-Limonene + NADPH + Oxygen + H+ <=> Limonene-1,2-epoxide + NADP+ + H2O (R09393, EC 1.14.13.107). Catalysed by limonene 1,2-monooxygenase: O5Y_21925.
* 1D-chiro-Inositol <=> 1-Keto-D-chiro-inositol. 1D-chiro-Inositol + NAD+ <=> 1-Keto-D-chiro-inositol + NADH + H+ (R09951, EC 1.1.1.369). Catalysed by myo-inositol 2-dehydrogenase / D-chiro-inositol 1-dehydrogenase: O5Y_04225, O5Y_09685, O5Y_09750, O5Y_09765, O5Y_09800.
* 5alpha-Androstane-3,17-dione <=> Androstenedione. 5alpha-Androstane-3,17-dione + Acceptor <=> Androstenedione + Reduced acceptor (R01834, EC 1.3.99.5). Catalysed by 3-oxo-5alpha-steroid 4-dehydrogenase: O5Y_03585, O5Y_15605, O5Y_20260.
* 5-Androstene-3,17-dione <=> Androstenedione (R09955, EC 5.3.3.1). Catalysed by steroid Delta-isomerase: O5Y_04135, O5Y_06470, O5Y_07905, O5Y_28730.
* Links beta-Citronellol and (R)-(+)-Citronellal. beta-Citronellol + NAD+ <=> (R)-(+)-Citronellal + NADH + H+ (R10125, EC 1.1.1.-). Catalysed by citronellol/citronellal dehydrogenase: O5Y_25265.
* Links (-)-Citronellol and (S)-(-)-Citronellal. (-)-Citronellol + NAD+ <=> (S)-(-)-Citronellal + NADH + H+ (R10126, EC 1.1.1.-). Catalysed by citronellol/citronellal dehydrogenase: O5Y_25265.
* Methanesulfonic acid <=> Sulfite. Methanesulfonic acid + Reduced FMN + Oxygen <=> FMN + Sulfite + H2O + Formaldehyde (R10206, EC 1.14.14.34, 1.14.14.5). Catalysed by FMN reductase: O5Y_23105; alkanesulfonate monooxygenase: O5Y_16700, O5Y_25355, O5Y_28195, O5Y_28200.
* 2-Aminoethylphosphonate <=> Phosphonoacetaldehyde. 2-Aminoethylphosphonate + Oxygen + H2O <=> Phosphonoacetaldehyde + Ammonia + Hydrogen peroxide (R13389, EC 1.5.3.27). Catalysed by 2-(methylaminoethyl)phosphonate oxidase: O5Y_11745.
* 3,24-Dioxocholest-4-en-26-oyl-CoA <=> 3-Oxochol-4-en-24-oyl-CoA. 3,24-Dioxocholest-4-en-26-oyl-CoA + CoA <=> 3-Oxochol-4-en-24-oyl-CoA + Propanoyl-CoA (R13467, EC 2.3.1.16). Catalysed by acetyl-CoA acyltransferase: O5Y_03960, O5Y_04120, O5Y_24180, O5Y_26115, O5Y_00720, O5Y_06705, O5Y_13095, O5Y_23300, O5Y_23345, O5Y_24170, O5Y_24570, O5Y_26860.
* 3-Oxochol-4-en-24-oyl-CoA <=> 3-Oxochol-4,22-dien-24-oyl-CoA. 3-Oxochol-4-en-24-oyl-CoA + Acceptor <=> 3-Oxochol-4,22-dien-24-oyl-CoA + Reduced acceptor (R13468, EC 1.3.99.-). Catalysed by 3-oxochol-4-en-24-oyl-CoA dehydrogenase: O5Y_03430.
* 3,22-Dioxochol-4-en-24-oyl-CoA <=> 3-Oxopregnene-20-carboxyl-CoA. 3,22-Dioxochol-4-en-24-oyl-CoA + CoA <=> 3-Oxopregnene-20-carboxyl-CoA + Acetyl-CoA (R13471, EC 2.3.1.16). Catalysed by acetyl-CoA acyltransferase: O5Y_03960, O5Y_04120, O5Y_24180, O5Y_26115, O5Y_00720, O5Y_06705, O5Y_13095, O5Y_23300, O5Y_23345, O5Y_24170, O5Y_24570, O5Y_26860.
* 3-Oxo-4,17-pregnadiene-20-carboxyl-CoA <=> 17-Hydroxy-3-oxo-4-pregnene-20-carboxyl-CoA. 3-Oxo-4,17-pregnadiene-20-carboxyl-CoA + H2O <=> 17-Hydroxy-3-oxo-4-pregnene-20-carboxyl-CoA (R13473, EC 4.2.1.-). Catalysed by 3-oxo-4,17-pregnadiene-20-carboxyl-CoA hydratase alpha subunit: O5Y_03445; 3-oxo-4,17-pregnadiene-20-carboxyl-CoA hydratase beta subunit: O5Y_01940, O5Y_03450.
* 17-Hydroxy-3-oxo-4-pregnene-20-carboxyl-CoA <=> Androstenedione. 17-Hydroxy-3-oxo-4-pregnene-20-carboxyl-CoA <=> Androstenedione + Propanoyl-CoA (R13474, EC 4.1.3.-). Catalysed by 17-hydroxy-3-oxo-4-pregnene-20-carboxyl-CoA lyase: O5Y_03455.
* (2E)-3-[(3aS,4S,5R,7aS)-5-Hydroxy-7a-methyl-1-oxooctahydro-1H-inden-4-yl]prop-2-enoyl-CoA <=> 3-[(3aS,4S,5R,7aS)-5-Hydroxy-7a-methyl-1-oxooctahydro-1H-inden-4-yl]-3-hydroxypropanoyl-CoA. (2E)-3-[(3aS,4S,5R,7aS)-5-Hydroxy-7a-methyl-1-oxooctahydro-1H-inden-4-yl]prop-2-enoyl-CoA + H2O <=> 3-[(3aS,4S,5R,7aS)-5-Hydroxy-7a-methyl-1-oxooctahydro-1H-inden-4-yl]-3-hydroxypropanoyl-CoA (R13477, EC 4.2.1.-). Catalysed by enoyl-CoA hydratase: O5Y_24530.
* 3-[(3aS,4S,5R,7aS)-5-Hydroxy-7a-methyl-1-oxooctahydro-1H-inden-4-yl]-3-oxopropanoyl-CoA <=> (3aS,4S,5R,7aS)-5-Hydroxy-7a-methyl-1-oxooctahydro-1H-indene-4-carboxyl-CoA + Acetyl-CoA. 3-[(3aS,4S,5R,7aS)-5-Hydroxy-7a-methyl-1-oxooctahydro-1H-inden-4-yl]-3-oxopropanoyl-CoA + CoA <=> (3aS,4S,5R,7aS)-5-Hydroxy-7a-methyl-1-oxooctahydro-1H-indene-4-carboxyl-CoA + Acetyl-CoA (R13479, EC 2.3.1.16). Catalysed by acetyl-CoA acyltransferase: O5Y_03960, O5Y_04120, O5Y_24180, O5Y_26115, O5Y_00720, O5Y_06705, O5Y_13095, O5Y_23300, O5Y_23345, O5Y_24170, O5Y_24570, O5Y_26860.
* (3aS,4S,5R,7aS)-5-Hydroxy-7a-methyl-1-oxooctahydro-1H-indene-4-carboxyl-CoA <=> (7aS)-7a-Methyl-1,5-dioxo-2,3,5,6,7,7a-hexahydro-1H-indene-4-carboxyl-CoA (R13480). Catalysed by hydroxylacyl dehydrogenase: O5Y_03950; acyl-CoA dehydrogenase: O5Y_04080.
* (3R)-2-(2-carboxyethyl)-3-methyl-6-oxocyclohex-1-ene-1-carboxyl-CoA <=> 9-Carboxy-6-methyl-3,7-dioxononanoyl-CoA. (3R)-2-(2-carboxyethyl)-3-methyl-6-oxocyclohex-1-ene-1-carboxyl-CoA + H2O <=> 9-Carboxy-6-methyl-3,7-dioxononanoyl-CoA (R13482, EC 4.1.-.-). Catalysed by COCHEA-CoA hydrolase alpha subunit: O5Y_04090; COCHEA-CoA hydrolase beta subunit: O5Y_04085.
* 9-Carboxy-6-methyl-3,7-dioxononanoyl-CoA <=> 7-Carboxy-4-methyl-5-oxoheptanoyl-CoA. 9-Carboxy-6-methyl-3,7-dioxononanoyl-CoA + CoA <=> 7-Carboxy-4-methyl-5-oxoheptanoyl-CoA + Acetyl-CoA (R13483, EC 2.3.1.16). Catalysed by acetyl-CoA acyltransferase: O5Y_03960, O5Y_04120, O5Y_24180, O5Y_26115, O5Y_00720, O5Y_06705, O5Y_13095, O5Y_23300, O5Y_23345, O5Y_24170, O5Y_24570, O5Y_26860.
* Guanidine <=> Carboxyguanidine. ATP + Guanidine + HCO3- <=> ADP + Orthophosphate + Carboxyguanidine (R13626, EC 6.3.4.26). Catalysed by urea/guanidine carboxylase: O5Y_13495.
* Carboxyguanidine <=> Urea-1-carboxylate. Carboxyguanidine + H2O <=> Urea-1-carboxylate + Ammonia (R13628, EC 3.5.1.140). Catalysed by carboxyguanidine deiminase: O5Y_13485; carboxyguanidine deiminase: O5Y_13490.

Other genes on the map
* O5Y_06765: alpha-methylacyl-CoA racemase [K01796; EC 5.1.99.4]
* O5Y_23190: alpha-methylacyl-CoA racemase [K01796; EC 5.1.99.4]
* O5Y_23320: fatty acid-CoA racemase [K01796; EC 5.1.99.4]
* O5Y_27885: fatty acid-CoA racemase [K01796; EC 5.1.99.4]
* O5Y_26275: FMNH2-dependent dimethyl sulfone monooxygenase [K17228; EC 1.14.14.35]
* O5Y_03435: 3-oxo-4-pregnene-20-carboxyl-CoA dehydrogenase alpha subunit [K22821; EC 1.3.99.-]
* O5Y_03440: 3-oxo-4-pregnene-20-carboxyl-CoA dehydrogenase beta subunit [K22822; EC 1.3.99.-]
* O5Y_03920: 5OH-HIP-CoA dehydrogenase [K28221; EC 1.3.99.-]
* O5Y_04100: 3-hydroxyl acyl-CoA dehydrogenase [K28225; EC 1.1.-.-]
* O5Y_04095: HIEC-CoA hydrolase [K28227; EC 4.1.-.-]
* O5Y_03930: acyl-CoA dehydrogenase [K28230; EC 1.3.99.-]
* O5Y_03935: enoyl-CoA hydratase [K28232; EC 4.2.1.-]

Name of this pathway: Microbial metabolism in diverse environments - Rhodococcus erythropolis CCM2595
KEGG pathway rey01120

Modules complete in this genome
* Ectoine biosynthesis, aspartate => ectoine (M00033)
* Pentose phosphate pathway (Pentose phosphate cycle) (M00004)
* Pentose phosphate pathway, oxidative phase, glucose-6P => ribulose-5P (M00006)
* Pentose phosphate pathway, non-oxidative phase, fructose-6P => ribose-5P (M00007)
* Assimilatory sulfate reduction, sulfate => H2S (M00176)
* Catechol ortho-cleavage, catechol => 3-oxoadipate (M00568)
* Phosphate acetyltransferase-acetate kinase pathway, acetyl-CoA => acetate (M00579)
* CAM (Crassulacean acid metabolism), dark (M00168)
* Methylcitrate cycle (M00982)

Related pathways
* Glycolysis / Gluconeogenesis; Citrate cycle (TCA cycle); Pentose phosphate pathway; Fructose and mannose metabolism; Ascorbate and aldarate metabolism; Purine metabolism; Glycine, serine and threonine metabolism; Lysine biosynthesis; Lysine degradation; Tyrosine metabolism; Phenylalanine metabolism; Chlorocyclohexane and chlorobenzene degradation; Benzoate degradation; Fluorobenzoate degradation; Inositol phosphate metabolism; Pyruvate metabolism; Dioxin degradation; Xylene degradation; Toluene degradation; Chloroalkane and chloroalkene degradation; Naphthalene degradation; Aminobenzoate degradation; Glyoxylate and dicarboxylate metabolism; Styrene degradation; Methane metabolism; Carbon fixation by Calvin cycle; Other carbon fixation pathways; Vitamin B6 metabolism; Nicotinate and nicotinamide metabolism; Atrazine degradation; Limonene degradation; Pinene, camphor and geraniol degradation; Nitrogen metabolism; Sulfur metabolism; Caprolactam degradation; Steroid degradation
